A KEGG organism pathway
Organism: Rhodococcus sp. PAMC28705 (Prokaryotes > Bacteria > Actinomycetota > Rhodococcus)
The steps and any description are KEGG's general ones. This genome's genes are matched to them by orthology.
Only part of this genome's gene assignments is listed here.

## Reactions
  (R)-Methylmalonyl-CoA <=> Succinyl-CoA (R00833, EC 5.4.99.2). Catalysed by methylmalonyl-CoA mutase: scpA (E5769_13640).
  Succinate <=> Fumarate. Quinone + Succinate <=> Hydroquinone + Fumarate (R02164, EC 1.3.5.1). Catalysed by succinate dehydrogenase flavoprotein subunit: E5769_10440; succinate dehydrogenase membrane anchor subunit: E5769_10445.
  Acetoacetyl-CoA => Acetyl-CoA. 2 Acetyl-CoA <=> CoA + Acetoacetyl-CoA (R00238, EC 2.3.1.9). Catalysed by acetyl-CoA C-acetyltransferase: E5769_05845, E5769_18235.
  Succinate => Succinyl-CoA. ATP + Succinate + CoA <=> ADP + Orthophosphate + Succinyl-CoA (R00405, EC 6.2.1.5). Catalysed by succinyl-CoA synthetase alpha subunit: sucD (E5769_08685); succinyl-CoA synthetase beta subunit: sucC (E5769_08680).

Name of this pathway: Carbon fixation pathways in prokaryotes - Rhodococcus sp. PAMC28705
KEGG pathway rhpm00720
Class: Metabolism > Energy metabolism
